One subsystem of miBC2022_Adlercreutzia_murintestinalis_DSM112345-draft (thh32/MiMiC2), a genome-scale metabolic model of an organism or community that the file does not name: 3 reactions and 24 genes.

- H2O + ATP -> H+ + ADP + Phosphate in the cytosol. ATP phosphohydrolase (protein-secreting) (EC 7.6.2.2, 3.6.3.44), encoded by ((NODE_10_length_88145_cov_15.528648_40972_39170 or NODE_10_length_88145_cov_15.528648_38909_37389 or NODE_10_length_88145_cov_15.528648_6199_4745 or NODE_10_length_88145_cov_15.528648_29299_29991 or NODE_12_length_66642_cov_15.469842_37907_37032 or NODE_16_length_57780_cov_17.549400_41435_42181 or NODE_1_length_149582_cov_16.118143_43118_43858 or NODE_23_length_30462_cov_14.900444_26332_25616 or NODE_4_length_115704_cov_15.008121_106927_106004 or NODE_4_length_115704_cov_15.008121_17070_17837 or NODE_4_length_115704_cov_15.008121_15859_16662 or NODE_5_length_114693_cov_14.935855_68572_70155 or NODE_5_length_114693_cov_14.935855_62686_60968 or NODE_7_length_93220_cov_16.225363_75551_74049 or NODE_8_length_92027_cov_14.737673_61992_60541 or NODE_8_length_92027_cov_14.737673_30570_29593) and NODE_14_length_62154_cov_15.317010_8221_9027 and NODE_15_length_57909_cov_14.628095_32020_34887 and NODE_4_length_115704_cov_15.008121_56774_58327 and NODE_4_length_115704_cov_15.008121_59370_60716 and NODE_5_length_114693_cov_14.935855_70425_72203 and NODE_5_length_114693_cov_14.935855_63999_62743) or NODE_19_length_43065_cov_17.716316_17293_17973.
- H+ + H2O + dCMP -> NH3 + dUMP in the cytosol. dCMP aminohydrolase (EC 3.5.4.12), encoded by NODE_4_length_115704_cov_15.008121_53389_53838.
- H+ + H2O + CMP -> UMP + NH3 in the cytosol. dCMP deaminase (CMP) (EC 3.5.4.12), encoded by NODE_4_length_115704_cov_15.008121_53389_53838.

Genes: NODE_10_length_88145_cov_15.528648_40972_39170, NODE_10_length_88145_cov_15.528648_38909_37389, NODE_10_length_88145_cov_15.528648_6199_4745, NODE_10_length_88145_cov_15.528648_29299_29991, NODE_12_length_66642_cov_15.469842_37907_37032, NODE_16_length_57780_cov_17.549400_41435_42181, NODE_1_length_149582_cov_16.118143_43118_43858, NODE_23_length_30462_cov_14.900444_26332_25616, NODE_4_length_115704_cov_15.008121_106927_106004, NODE_4_length_115704_cov_15.008121_17070_17837, NODE_4_length_115704_cov_15.008121_15859_16662, NODE_5_length_114693_cov_14.935855_68572_70155, NODE_5_length_114693_cov_14.935855_62686_60968, NODE_7_length_93220_cov_16.225363_75551_74049, NODE_8_length_92027_cov_14.737673_61992_60541, NODE_8_length_92027_cov_14.737673_30570_29593, NODE_14_length_62154_cov_15.317010_8221_9027, NODE_15_length_57909_cov_14.628095_32020_34887, NODE_4_length_115704_cov_15.008121_56774_58327, NODE_4_length_115704_cov_15.008121_59370_60716, NODE_5_length_114693_cov_14.935855_70425_72203, NODE_5_length_114693_cov_14.935855_63999_62743, NODE_19_length_43065_cov_17.716316_17293_17973, NODE_4_length_115704_cov_15.008121_53389_53838

Subsystem: pyrimidine deoxyribonucleotides biosynthesis from CTP